# Lysine biosynthesis - Sphingomonas sp. So64.6b
KEGG pathway spso00300
Organism: Sphingomonas sp. So64.6b (Prokaryotes > Bacteria > Alphaproteobacteria > Sphingomonas)
Derived from the reference map by orthology, which does not show that the pathway is active here.
Only part of this genome's gene assignments is listed here.
Class: Metabolism > Amino acid metabolism

[Reactions]
  LL-2,6-Diaminoheptanedioate <=> meso-2,6-Diaminoheptanedioate (R02735, EC 5.1.1.7). Catalysed by diaminopimelate epimerase: dapF (G4G27_22925).
  2,3,4,5-Tetrahydrodipicolinate => N-Succinyl-2-L-amino-6-oxoheptanedioate. Succinyl-CoA + 2,3,4,5-Tetrahydrodipicolinate + H2O <=> CoA + N-Succinyl-2-L-amino-6-oxoheptanedioate (R04365, EC 2.3.1.117). Catalysed by 2,3,4,5-tetrahydropyridine-2,6-dicarboxylate N-succinyltransferase: dapD (G4G27_14235).

[Modules complete in this genome]
  Lysine biosynthesis, succinyl-DAP pathway, aspartate => lysine (M00016)
